Lactobacillus delbrueckii subsp. bulgaricus strain ND04 (Tjmoutinho/Lactobacillus): Transport
Organism: Lactobacillus delbrueckii subsp. bulgaricus
93 reactions and 68 genes.
The model file names no subsystems; reactions are grouped by the subsystem or pathway that their identifiers have in BiGG, VMH, KEGG or MetaCyc, so a group may be only a fragment of its pathway.

reaction | equation | compartment | EC | gene rule | PMID
L-methionine R-oxide transport via ABC system | H2O [cytosol] + ATP [cytosol] + L-methionine R-oxide [extracellular] -> ADP [cytosol] + Phosphate [cytosol] + H+ [cytosol] + L-methionine R-oxide [cytosol] | several | - | (1585_._25_._peg_._313 or 1585_._25_._peg_._967) and 1585_._25_._peg_._311 | -
Lead (Pb+2) ABC transporter | H2O [cytosol] + ATP [cytosol] + Pb [cytosol] -> ADP [cytosol] + Phosphate [cytosol] + H+ [cytosol] + Pb [extracellular] | several | - | 1585_._25_._peg_._1896 or 1585_._25_._peg_._445 | -
glycine transport in/out via proton symport | Glycine [extracellular] + H+ [extracellular] <-> Glycine [cytosol] + H+ [cytosol] | several | 2.A.3.1.- | 1585_._25_._peg_._1400 | -
oligopeptide-transporting ATPase | H2O [cytosol] + ATP [cytosol] + L-alanylglycine [extracellular] -> ADP [cytosol] + Phosphate [cytosol] + H+ [cytosol] + L-alanylglycine [cytosol] | several | 3.6.3.23, 3.A.1.5.- | (1585_._25_._peg_._1746 or 1585_._25_._peg_._806) or (1585_._25_._peg_._1748 or 1585_._25_._peg_._808) or (1585_._25_._peg_._1745 or 1585_._25_._peg_._807) or (1585_._25_._peg_._1508 or 1585_._25_._peg_._1724 or 1585_._25_._peg_._1725 or 1585_._25_._peg_._1749 or 1585_._25_._peg_._1750 or 1585_._25_._peg_._198 or 1585_._25_._peg_._199 or 1585_._25_._peg_._200 or 1585_._25_._peg_._319 or 1585_._25_._peg_._410 or 1585_._25_._peg_._411 or 1585_._25_._peg_._661 or 1585_._25_._peg_._662 or 1585_._25_._peg_._663 or 1585_._25_._peg_._718 or 1585_._25_._peg_._810 or 1585_._25_._peg_._811 or 1585_._25_._peg_._812 or 1585_._25_._peg_._813 or 1585_._25_._peg_._814 or 1585_._25_._peg_._815 or 1585_._25_._peg_._816 or 1585_._25_._peg_._870) | -
Dipeptide transport via ABC system (ala-thr) | H2O [cytosol] + ATP [cytosol] + ala-L-Thr-L [extracellular] -> ADP [cytosol] + Phosphate [cytosol] + H+ [cytosol] + ala-L-Thr-L [cytosol] | several | 3.A.1.5.- | (1585_._25_._peg_._1746 or 1585_._25_._peg_._806) or (1585_._25_._peg_._1748 or 1585_._25_._peg_._808) or (1585_._25_._peg_._1745 or 1585_._25_._peg_._807) or (1585_._25_._peg_._1508 or 1585_._25_._peg_._1724 or 1585_._25_._peg_._1725 or 1585_._25_._peg_._1749 or 1585_._25_._peg_._1750 or 1585_._25_._peg_._198 or 1585_._25_._peg_._199 or 1585_._25_._peg_._200 or 1585_._25_._peg_._319 or 1585_._25_._peg_._410 or 1585_._25_._peg_._411 or 1585_._25_._peg_._661 or 1585_._25_._peg_._662 or 1585_._25_._peg_._663 or 1585_._25_._peg_._718 or 1585_._25_._peg_._810 or 1585_._25_._peg_._811 or 1585_._25_._peg_._812 or 1585_._25_._peg_._813 or 1585_._25_._peg_._814 or 1585_._25_._peg_._815 or 1585_._25_._peg_._816 or 1585_._25_._peg_._870) | -
Dipeptide transport via ABC system (ala-glu) | H2O [cytosol] + ATP [cytosol] + ala-L-glu-L [extracellular] -> ADP [cytosol] + Phosphate [cytosol] + H+ [cytosol] + ala-L-glu-L [cytosol] | several | 3.A.1.5.- | (1585_._25_._peg_._1746 or 1585_._25_._peg_._806) or (1585_._25_._peg_._1748 or 1585_._25_._peg_._808) or (1585_._25_._peg_._1745 or 1585_._25_._peg_._807) or (1585_._25_._peg_._1508 or 1585_._25_._peg_._1724 or 1585_._25_._peg_._1725 or 1585_._25_._peg_._1749 or 1585_._25_._peg_._1750 or 1585_._25_._peg_._198 or 1585_._25_._peg_._199 or 1585_._25_._peg_._200 or 1585_._25_._peg_._319 or 1585_._25_._peg_._410 or 1585_._25_._peg_._411 or 1585_._25_._peg_._661 or 1585_._25_._peg_._662 or 1585_._25_._peg_._663 or 1585_._25_._peg_._718 or 1585_._25_._peg_._810 or 1585_._25_._peg_._811 or 1585_._25_._peg_._812 or 1585_._25_._peg_._813 or 1585_._25_._peg_._814 or 1585_._25_._peg_._815 or 1585_._25_._peg_._816 or 1585_._25_._peg_._870) | -
salicin transport via PEP:Pyr PTS | Phosphoenolpyruvate [cytosol] + Salicin [extracellular] <-> Pyruvate [cytosol] + Salicin-6P [cytosol] | several | - | 1585_._25_._peg_._521 | -
D-glucosamine transport via PEP:Pyr PTS | Phosphoenolpyruvate [cytosol] + GLUM [extracellular] <-> Pyruvate [cytosol] + D-Glucosamine phosphate [cytosol] | several | - | 1585_._25_._peg_._521 | -
D-fructose transport via PEP:Pyr PTS | Phosphoenolpyruvate [cytosol] + D-Fructose [extracellular] <-> Pyruvate [cytosol] + D-fructose-1-phosphate [cytosol] | several | - | 1585_._25_._peg_._1201 and 1585_._25_._peg_._1201 and 1585_._25_._peg_._1201 and 1585_._25_._peg_._521 | -
mannitol transport via PEP:Pyr PTS | Phosphoenolpyruvate [cytosol] + D-Mannitol [extracellular] <-> Pyruvate [cytosol] + D-mannitol-1-phosphate [cytosol] | several | - | 1585_._25_._peg_._521 | -
maltose transport via PEP:Pyr PTS | Phosphoenolpyruvate [cytosol] + Maltose [extracellular] <-> Pyruvate [cytosol] + maltose-6-phosphate [cytosol] | several | - | 1585_._25_._peg_._521 | -
sucrose transport via PEP:Pyr PTS | Phosphoenolpyruvate [cytosol] + Sucrose [extracellular] <-> Pyruvate [cytosol] + 6-Phosphosucrose [cytosol] | several | - | 1585_._25_._peg_._521 | -
Galactitol transport via PEP:Pyr PTS | Phosphoenolpyruvate [cytosol] + Dulcose [extracellular] <-> Pyruvate [cytosol] + Galactitol 1-phosphate [cytosol] | several | - | 1585_._25_._peg_._521 | -
N-Acetyl-D-glucosamine transport via PEP:Pyr PTS | Phosphoenolpyruvate [cytosol] + N-Acetyl-D-glucosamine [extracellular] <-> Pyruvate [cytosol] + N-Acetyl-D-glucosamine 6-phosphate [cytosol] | several | - | 1585_._25_._peg_._521 | -
arbutin transport via PEP:Pyr PTS | Phosphoenolpyruvate [cytosol] + Ursin [extracellular] <-> Pyruvate [cytosol] + Arbutin-6P [cytosol] | several | - | 1585_._25_._peg_._521 | -
D-sorbitol transport via PEP:Pyr PTS | Phosphoenolpyruvate [cytosol] + Sorbitol [extracellular] <-> Pyruvate [cytosol] + Sorbitol 6-phosphate [cytosol] | several | - | 1585_._25_._peg_._521 | -
D-mannose transport via PEP:Pyr PTS | Phosphoenolpyruvate [cytosol] + D-Mannose [extracellular] <-> Pyruvate [cytosol] + D-mannose-6-phosphate [cytosol] | several | - | 1585_._25_._peg_._1397 or (1585_._25_._peg_._1395 and 1585_._25_._peg_._1395 and 1585_._25_._peg_._1396 and 1585_._25_._peg_._521) | -
D-glucose transport via PEP:Pyr PTS | D-Glucose [extracellular] + Phosphoenolpyruvate [cytosol] <-> Pyruvate [cytosol] + D-glucose-6-phosphate [cytosol] | several | - | 1585_._25_._peg_._521 | -
trehalose transport via PEP:Pyr PTS | Phosphoenolpyruvate [cytosol] + TRHL [extracellular] <-> Pyruvate [cytosol] + Trehalose 6-phosphate [cytosol] | several | - | 1585_._25_._peg_._521 | -
cellobiose transport via PEP:Pyr PTS | Phosphoenolpyruvate [cytosol] + CELB [extracellular] <-> Pyruvate [cytosol] + cellobiose 6-phoshate [cytosol] | several | - | 1585_._25_._peg_._1134 or 1585_._25_._peg_._553 or 1585_._25_._peg_._554 | -
Cadmium-translocating P-type ATPase | H2O [cytosol] + ATP [cytosol] + Cd2+ [cytosol] -> ADP [cytosol] + Phosphate [cytosol] + H+ [cytosol] + Cd2+ [extracellular] | several | 3.6.3.3, 3.6.3.46, 3.A.3.-.- | 1585_._25_._peg_._1896 or 1585_._25_._peg_._445 | -
H2Ot5 | H2O [cytosol] -> H2O [extracellular] | several | - | - | -
oligopeptide-transporting ATPase | H2O [cytosol] + ATP [cytosol] + Cys-Gly [extracellular] -> ADP [cytosol] + Phosphate [cytosol] + H+ [cytosol] + Cys-Gly [cytosol] | several | 3.6.3.23, 3.A.1.5.- | (1585_._25_._peg_._1746 or 1585_._25_._peg_._806) or (1585_._25_._peg_._1748 or 1585_._25_._peg_._808) or (1585_._25_._peg_._1745 or 1585_._25_._peg_._807) or (1585_._25_._peg_._1508 or 1585_._25_._peg_._1724 or 1585_._25_._peg_._1725 or 1585_._25_._peg_._1749 or 1585_._25_._peg_._1750 or 1585_._25_._peg_._198 or 1585_._25_._peg_._199 or 1585_._25_._peg_._200 or 1585_._25_._peg_._319 or 1585_._25_._peg_._410 or 1585_._25_._peg_._411 or 1585_._25_._peg_._661 or 1585_._25_._peg_._662 or 1585_._25_._peg_._663 or 1585_._25_._peg_._718 or 1585_._25_._peg_._810 or 1585_._25_._peg_._811 or 1585_._25_._peg_._812 or 1585_._25_._peg_._813 or 1585_._25_._peg_._814 or 1585_._25_._peg_._815 or 1585_._25_._peg_._816 or 1585_._25_._peg_._870) | -
Ammonia transport via diffusion | NH3 [extracellular] <-> NH3 [cytosol] | several | - | 1585_._25_._peg_._1500 | -
arginine/ornithine antiporter | L-Arginine [extracellular] + Ornithine [cytosol] <-> L-Arginine [cytosol] + Ornithine [extracellular] | several | - | 1585_._25_._peg_._1362 or 1585_._25_._peg_._175 | -
oligopeptide-transporting ATPase | H2O [cytosol] + ATP [cytosol] + Gly-Met [extracellular] -> ADP [cytosol] + Phosphate [cytosol] + H+ [cytosol] + Gly-Met [cytosol] | several | 3.6.3.23, 3.A.1.5.- | (1585_._25_._peg_._1746 or 1585_._25_._peg_._806) or (1585_._25_._peg_._1748 or 1585_._25_._peg_._808) or (1585_._25_._peg_._1745 or 1585_._25_._peg_._807) or (1585_._25_._peg_._1508 or 1585_._25_._peg_._1724 or 1585_._25_._peg_._1725 or 1585_._25_._peg_._1749 or 1585_._25_._peg_._1750 or 1585_._25_._peg_._198 or 1585_._25_._peg_._199 or 1585_._25_._peg_._200 or 1585_._25_._peg_._319 or 1585_._25_._peg_._410 or 1585_._25_._peg_._411 or 1585_._25_._peg_._661 or 1585_._25_._peg_._662 or 1585_._25_._peg_._663 or 1585_._25_._peg_._718 or 1585_._25_._peg_._810 or 1585_._25_._peg_._811 or 1585_._25_._peg_._812 or 1585_._25_._peg_._813 or 1585_._25_._peg_._814 or 1585_._25_._peg_._815 or 1585_._25_._peg_._816 or 1585_._25_._peg_._870) | -
phosphate-transporting ATPase | H2O [cytosol] + ATP [cytosol] + Phosphate [extracellular] <-> ADP [cytosol] + 2 Phosphate [cytosol] + H+ [cytosol] | several | 3.6.3.27, 3.A.1.7.-, 7.3.2.1 | 1585_._25_._peg_._189 and 1585_._25_._peg_._190 and 1585_._25_._peg_._191 and 1585_._25_._peg_._192 | -
nonpolar-amino-acid-transporting ATPase | H2O [cytosol] + ATP [cytosol] + L-Methionine [extracellular] -> ADP [cytosol] + Phosphate [cytosol] + L-Methionine [cytosol] + H+ [cytosol] | several | 3.6.3.22 | (1585_._25_._peg_._313 or 1585_._25_._peg_._967) and 1585_._25_._peg_._311 | -
Choline ABC transport | H2O [cytosol] + ATP [cytosol] + Choline sulfate [extracellular] -> ADP [cytosol] + Phosphate [cytosol] + H+ [cytosol] + Choline sulfate [cytosol] | several | - | 1585_._25_._peg_._1582 | -
zinc transport via ABC system | H2O [cytosol] + ATP [cytosol] + Zn2+ [extracellular] -> ADP [cytosol] + Phosphate [cytosol] + Zn2+ [cytosol] + H+ [cytosol] | several | 3.A.1.15.-, 7.2.2.s | 1585_._25_._peg_._1203 | -
choline transport via ABC system | H2O [cytosol] + ATP [cytosol] + Choline [extracellular] -> ADP [cytosol] + Phosphate [cytosol] + H+ [cytosol] + Choline [cytosol] | several | - | 1585_._25_._peg_._1582 | -
oligopeptide-transporting ATPase | H2O [cytosol] + ATP [cytosol] + ala-L-asp-L [extracellular] -> ADP [cytosol] + Phosphate [cytosol] + H+ [cytosol] + ala-L-asp-L [cytosol] | several | 3.6.3.23, 3.A.1.5.- | (1585_._25_._peg_._1746 or 1585_._25_._peg_._806) or (1585_._25_._peg_._1748 or 1585_._25_._peg_._808) or (1585_._25_._peg_._1745 or 1585_._25_._peg_._807) or (1585_._25_._peg_._1508 or 1585_._25_._peg_._1724 or 1585_._25_._peg_._1725 or 1585_._25_._peg_._1749 or 1585_._25_._peg_._1750 or 1585_._25_._peg_._198 or 1585_._25_._peg_._199 or 1585_._25_._peg_._200 or 1585_._25_._peg_._319 or 1585_._25_._peg_._410 or 1585_._25_._peg_._411 or 1585_._25_._peg_._661 or 1585_._25_._peg_._662 or 1585_._25_._peg_._663 or 1585_._25_._peg_._718 or 1585_._25_._peg_._810 or 1585_._25_._peg_._811 or 1585_._25_._peg_._812 or 1585_._25_._peg_._813 or 1585_._25_._peg_._814 or 1585_._25_._peg_._815 or 1585_._25_._peg_._816 or 1585_._25_._peg_._870) | -
Gly-Phe ABC transporters | H2O [cytosol] + ATP [cytosol] + Gly-Phe [extracellular] -> ADP [cytosol] + Phosphate [cytosol] + H+ [cytosol] + Gly-Phe [cytosol] | several | 3.A.1.5.- | (1585_._25_._peg_._1746 or 1585_._25_._peg_._806) or (1585_._25_._peg_._1748 or 1585_._25_._peg_._808) or (1585_._25_._peg_._1745 or 1585_._25_._peg_._807) or (1585_._25_._peg_._1508 or 1585_._25_._peg_._1724 or 1585_._25_._peg_._1725 or 1585_._25_._peg_._1749 or 1585_._25_._peg_._1750 or 1585_._25_._peg_._198 or 1585_._25_._peg_._199 or 1585_._25_._peg_._200 or 1585_._25_._peg_._319 or 1585_._25_._peg_._410 or 1585_._25_._peg_._411 or 1585_._25_._peg_._661 or 1585_._25_._peg_._662 or 1585_._25_._peg_._663 or 1585_._25_._peg_._718 or 1585_._25_._peg_._810 or 1585_._25_._peg_._811 or 1585_._25_._peg_._812 or 1585_._25_._peg_._813 or 1585_._25_._peg_._814 or 1585_._25_._peg_._815 or 1585_._25_._peg_._816 or 1585_._25_._peg_._870) | -
D-serine transport via proton symport | H+ [extracellular] + D-Serine [extracellular] <-> H+ [cytosol] + D-Serine [cytosol] | several | 2.A.3.1.- | 1585_._25_._peg_._1400 | -
SERt2 | L-Serine [extracellular] + H+ [extracellular] <-> L-Serine [cytosol] + H+ [cytosol] | several | 2.A.42.-.- | 1585_._25_._peg_._1400 | -
D-methionine transport via ABC system | H2O [cytosol] + ATP [cytosol] + D-Methionine [extracellular] -> ADP [cytosol] + Phosphate [cytosol] + H+ [cytosol] + D-Methionine [cytosol] | several | 7.4.2.j | (1585_._25_._peg_._313 or 1585_._25_._peg_._967) and 1585_._25_._peg_._311 | -
Butyro-betaine ABC transport | H2O [cytosol] + ATP [cytosol] + Butyro-betaine [extracellular] -> ADP [cytosol] + Phosphate [cytosol] + H+ [cytosol] + Butyro-betaine [cytosol] | several | - | 1585_._25_._peg_._1950 and 1585_._25_._peg_._1951 and 1585_._25_._peg_._1951 | -
Gly-Cys ABC transporters | H2O [cytosol] + ATP [cytosol] + Gly-Cys [extracellular] -> ADP [cytosol] + Phosphate [cytosol] + H+ [cytosol] + Gly-Cys [cytosol] | several | 3.A.1.5.- | (1585_._25_._peg_._1746 or 1585_._25_._peg_._806) or (1585_._25_._peg_._1748 or 1585_._25_._peg_._808) or (1585_._25_._peg_._1745 or 1585_._25_._peg_._807) or (1585_._25_._peg_._1508 or 1585_._25_._peg_._1724 or 1585_._25_._peg_._1725 or 1585_._25_._peg_._1749 or 1585_._25_._peg_._1750 or 1585_._25_._peg_._198 or 1585_._25_._peg_._199 or 1585_._25_._peg_._200 or 1585_._25_._peg_._319 or 1585_._25_._peg_._410 or 1585_._25_._peg_._411 or 1585_._25_._peg_._661 or 1585_._25_._peg_._662 or 1585_._25_._peg_._663 or 1585_._25_._peg_._718 or 1585_._25_._peg_._810 or 1585_._25_._peg_._811 or 1585_._25_._peg_._812 or 1585_._25_._peg_._813 or 1585_._25_._peg_._814 or 1585_._25_._peg_._815 or 1585_._25_._peg_._816 or 1585_._25_._peg_._870) | -
Xanthine ion-coupled transport | H+ [extracellular] + XAN [extracellular] <-> H+ [cytosol] + XAN [cytosol] | several | 2.A.40.-.- | 1585_._25_._peg_._796 | -
oligopeptide-transporting ATPase | H2O [cytosol] + ATP [cytosol] + Gly-Gln [extracellular] -> ADP [cytosol] + Phosphate [cytosol] + H+ [cytosol] + Gly-Gln [cytosol] | several | 3.6.3.23, 3.A.1.5.- | (1585_._25_._peg_._1746 or 1585_._25_._peg_._806) or (1585_._25_._peg_._1748 or 1585_._25_._peg_._808) or (1585_._25_._peg_._1745 or 1585_._25_._peg_._807) or (1585_._25_._peg_._1508 or 1585_._25_._peg_._1724 or 1585_._25_._peg_._1725 or 1585_._25_._peg_._1749 or 1585_._25_._peg_._1750 or 1585_._25_._peg_._198 or 1585_._25_._peg_._199 or 1585_._25_._peg_._200 or 1585_._25_._peg_._319 or 1585_._25_._peg_._410 or 1585_._25_._peg_._411 or 1585_._25_._peg_._661 or 1585_._25_._peg_._662 or 1585_._25_._peg_._663 or 1585_._25_._peg_._718 or 1585_._25_._peg_._810 or 1585_._25_._peg_._811 or 1585_._25_._peg_._812 or 1585_._25_._peg_._813 or 1585_._25_._peg_._814 or 1585_._25_._peg_._815 or 1585_._25_._peg_._816 or 1585_._25_._peg_._870) | -
riboflavin transport in via proton symport | H+ [extracellular] + Riboflavin [extracellular] <-> H+ [cytosol] + Riboflavin [cytosol] | several | - | 1585_._25_._peg_._267 | -
D-alanine transport via proton symport | H+ [extracellular] + D-Alanine [extracellular] <-> H+ [cytosol] + D-Alanine [cytosol] | several | 2.A.3.1.- | 1585_._25_._peg_._1400 or 1585_._25_._peg_._1400 | -
Glycine betaine transport via ABC system | H2O [cytosol] + ATP [cytosol] + BET [extracellular] -> ADP [cytosol] + Phosphate [cytosol] + H+ [cytosol] + BET [cytosol] | several | 3.A.1.12.- | (1585_._25_._peg_._1950 and 1585_._25_._peg_._1951 and 1585_._25_._peg_._1951) or 1585_._25_._peg_._1950 | -
Gly-Try ABC transporters | H2O [cytosol] + ATP [cytosol] + Gly-Tyr [extracellular] -> ADP [cytosol] + Phosphate [cytosol] + H+ [cytosol] + Gly-Tyr [cytosol] | several | 3.A.1.5.- | (1585_._25_._peg_._1746 or 1585_._25_._peg_._806) or (1585_._25_._peg_._1748 or 1585_._25_._peg_._808) or (1585_._25_._peg_._1745 or 1585_._25_._peg_._807) or (1585_._25_._peg_._1508 or 1585_._25_._peg_._1724 or 1585_._25_._peg_._1725 or 1585_._25_._peg_._1749 or 1585_._25_._peg_._1750 or 1585_._25_._peg_._198 or 1585_._25_._peg_._199 or 1585_._25_._peg_._200 or 1585_._25_._peg_._319 or 1585_._25_._peg_._410 or 1585_._25_._peg_._411 or 1585_._25_._peg_._661 or 1585_._25_._peg_._662 or 1585_._25_._peg_._663 or 1585_._25_._peg_._718 or 1585_._25_._peg_._810 or 1585_._25_._peg_._811 or 1585_._25_._peg_._812 or 1585_._25_._peg_._813 or 1585_._25_._peg_._814 or 1585_._25_._peg_._815 or 1585_._25_._peg_._816 or 1585_._25_._peg_._870) | -
ATP phosphohydrolase (ferric-ion-transporting) | H2O [cytosol] + ATP [cytosol] + fe3 [extracellular] -> ADP [cytosol] + Phosphate [cytosol] + H+ [cytosol] + fe3 [cytosol] | several | 3.6.3.30, 7.2.2.e | - | -
Proton sodium antiport | H+ [cytosol] + Na+ [extracellular] <-> H+ [extracellular] + Na+ [cytosol] | several | - | 1585_._25_._peg_._1110 or (1585_._25_._peg_._1110 and 1585_._25_._peg_._1393) | -
cobalt transport in/out via permease (no H+) | Co2+ [cytosol] <-> Co2+ [extracellular] | several | - | 1585_._25_._peg_._1341 | -
arsenobetaine transport in via ABC system | H2O [cytosol] + ATP [cytosol] + ARSENOBETAINE [extracellular] -> ADP [cytosol] + Phosphate [cytosol] + H+ [cytosol] + ARSENOBETAINE [cytosol] | several | - | 1585_._25_._peg_._1950 and 1585_._25_._peg_._1951 and 1585_._25_._peg_._1951 | -
L-methionine S-oxide transport via ABC system | H2O [cytosol] + ATP [cytosol] + L-Methionine S-oxide [extracellular] -> ADP [cytosol] + Phosphate [cytosol] + H+ [cytosol] + L-Methionine S-oxide [cytosol] | several | - | (1585_._25_._peg_._313 or 1585_._25_._peg_._967) and 1585_._25_._peg_._311 | -
Mercury (Hg+2) ABC transporter | H2O [cytosol] + ATP [cytosol] + Hg2+ [cytosol] -> ADP [cytosol] + Phosphate [cytosol] + H+ [cytosol] + Hg2+ [extracellular] | several | - | 1585_._25_._peg_._1896 or 1585_._25_._peg_._445 | -
oligopeptide-transporting ATPase | H2O [cytosol] + ATP [cytosol] + Ala-Leu [extracellular] -> ADP [cytosol] + Phosphate [cytosol] + H+ [cytosol] + Ala-Leu [cytosol] | several | 3.6.3.23, 3.A.1.5.- | (1585_._25_._peg_._1746 or 1585_._25_._peg_._806) or (1585_._25_._peg_._1748 or 1585_._25_._peg_._808) or (1585_._25_._peg_._1745 or 1585_._25_._peg_._807) or (1585_._25_._peg_._1508 or 1585_._25_._peg_._1724 or 1585_._25_._peg_._1725 or 1585_._25_._peg_._1749 or 1585_._25_._peg_._1750 or 1585_._25_._peg_._198 or 1585_._25_._peg_._199 or 1585_._25_._peg_._200 or 1585_._25_._peg_._319 or 1585_._25_._peg_._410 or 1585_._25_._peg_._411 or 1585_._25_._peg_._661 or 1585_._25_._peg_._662 or 1585_._25_._peg_._663 or 1585_._25_._peg_._718 or 1585_._25_._peg_._810 or 1585_._25_._peg_._811 or 1585_._25_._peg_._812 or 1585_._25_._peg_._813 or 1585_._25_._peg_._814 or 1585_._25_._peg_._815 or 1585_._25_._peg_._816 or 1585_._25_._peg_._870) | -
oligopeptide-transporting ATPase | H2O [cytosol] + ATP [cytosol] + gly-asp-L [extracellular] -> ADP [cytosol] + Phosphate [cytosol] + H+ [cytosol] + gly-asp-L [cytosol] | several | 3.6.3.23 | (1585_._25_._peg_._1746 or 1585_._25_._peg_._806) or (1585_._25_._peg_._1748 or 1585_._25_._peg_._808) or (1585_._25_._peg_._1745 or 1585_._25_._peg_._807) or (1585_._25_._peg_._1508 or 1585_._25_._peg_._1724 or 1585_._25_._peg_._1725 or 1585_._25_._peg_._1749 or 1585_._25_._peg_._1750 or 1585_._25_._peg_._198 or 1585_._25_._peg_._199 or 1585_._25_._peg_._200 or 1585_._25_._peg_._319 or 1585_._25_._peg_._410 or 1585_._25_._peg_._411 or 1585_._25_._peg_._661 or 1585_._25_._peg_._662 or 1585_._25_._peg_._663 or 1585_._25_._peg_._718 or 1585_._25_._peg_._810 or 1585_._25_._peg_._811 or 1585_._25_._peg_._812 or 1585_._25_._peg_._813 or 1585_._25_._peg_._814 or 1585_._25_._peg_._815 or 1585_._25_._peg_._816 or 1585_._25_._peg_._870) | -
Hypoxanthine ion-coupled transport | H+ [extracellular] + HYXN [extracellular] <-> H+ [cytosol] + HYXN [cytosol] | several | - | 1585_._25_._peg_._1084 or 1585_._25_._peg_._89 | -
Crotono-betaine ABC transport | H2O [cytosol] + ATP [cytosol] + crotonobetaine [extracellular] -> ADP [cytosol] + Phosphate [cytosol] + H+ [cytosol] + crotonobetaine [cytosol] | several | - | 1585_._25_._peg_._1950 and 1585_._25_._peg_._1951 and 1585_._25_._peg_._1951 | -
Dipeptide transport via ABC system (gly-pro-L) | H2O [cytosol] + ATP [cytosol] + gly-pro-L [extracellular] -> ADP [cytosol] + Phosphate [cytosol] + H+ [cytosol] + gly-pro-L [cytosol] | several | 3.A.1.5.- | (1585_._25_._peg_._1746 or 1585_._25_._peg_._806) or (1585_._25_._peg_._1748 or 1585_._25_._peg_._808) or (1585_._25_._peg_._1745 or 1585_._25_._peg_._807) or (1585_._25_._peg_._1508 or 1585_._25_._peg_._1724 or 1585_._25_._peg_._1725 or 1585_._25_._peg_._1749 or 1585_._25_._peg_._1750 or 1585_._25_._peg_._198 or 1585_._25_._peg_._199 or 1585_._25_._peg_._200 or 1585_._25_._peg_._319 or 1585_._25_._peg_._410 or 1585_._25_._peg_._411 or 1585_._25_._peg_._661 or 1585_._25_._peg_._662 or 1585_._25_._peg_._663 or 1585_._25_._peg_._718 or 1585_._25_._peg_._810 or 1585_._25_._peg_._811 or 1585_._25_._peg_._812 or 1585_._25_._peg_._813 or 1585_._25_._peg_._814 or 1585_._25_._peg_._815 or 1585_._25_._peg_._816 or 1585_._25_._peg_._870) | -
Gly-Leu ABC transporters | H2O [cytosol] + ATP [cytosol] + Gly-Leu [extracellular] -> ADP [cytosol] + Phosphate [cytosol] + H+ [cytosol] + Gly-Leu [cytosol] | several | 3.A.1.5.- | (1585_._25_._peg_._1746 or 1585_._25_._peg_._806) or (1585_._25_._peg_._1748 or 1585_._25_._peg_._808) or (1585_._25_._peg_._1745 or 1585_._25_._peg_._807) or (1585_._25_._peg_._1508 or 1585_._25_._peg_._1724 or 1585_._25_._peg_._1725 or 1585_._25_._peg_._1749 or 1585_._25_._peg_._1750 or 1585_._25_._peg_._198 or 1585_._25_._peg_._199 or 1585_._25_._peg_._200 or 1585_._25_._peg_._319 or 1585_._25_._peg_._410 or 1585_._25_._peg_._411 or 1585_._25_._peg_._661 or 1585_._25_._peg_._662 or 1585_._25_._peg_._663 or 1585_._25_._peg_._718 or 1585_._25_._peg_._810 or 1585_._25_._peg_._811 or 1585_._25_._peg_._812 or 1585_._25_._peg_._813 or 1585_._25_._peg_._814 or 1585_._25_._peg_._815 or 1585_._25_._peg_._816 or 1585_._25_._peg_._870) | -
Biotin ABC transporter | H2O [cytosol] + ATP [cytosol] + BIOT [extracellular] -> ADP [cytosol] + Phosphate [cytosol] + H+ [cytosol] + BIOT [cytosol] | several | - | 1585_._25_._peg_._986 | -
O2 transport via diffusion | O2 [extracellular] <-> O2 [cytosol] | several | - | - | -
Dipeptide transport via ABC system (gly-glu) | H2O [cytosol] + ATP [cytosol] + gly-glu-L [extracellular] -> ADP [cytosol] + Phosphate [cytosol] + H+ [cytosol] + gly-glu-L [cytosol] | several | - | (1585_._25_._peg_._1746 or 1585_._25_._peg_._806) or (1585_._25_._peg_._1748 or 1585_._25_._peg_._808) or (1585_._25_._peg_._1745 or 1585_._25_._peg_._807) or (1585_._25_._peg_._1508 or 1585_._25_._peg_._1724 or 1585_._25_._peg_._1725 or 1585_._25_._peg_._1749 or 1585_._25_._peg_._1750 or 1585_._25_._peg_._198 or 1585_._25_._peg_._199 or 1585_._25_._peg_._200 or 1585_._25_._peg_._319 or 1585_._25_._peg_._410 or 1585_._25_._peg_._411 or 1585_._25_._peg_._661 or 1585_._25_._peg_._662 or 1585_._25_._peg_._663 or 1585_._25_._peg_._718 or 1585_._25_._peg_._810 or 1585_._25_._peg_._811 or 1585_._25_._peg_._812 or 1585_._25_._peg_._813 or 1585_._25_._peg_._814 or 1585_._25_._peg_._815 or 1585_._25_._peg_._816 or 1585_._25_._peg_._870) | -
oligopeptide-transporting ATPase | H2O [cytosol] + ATP [cytosol] + Ala-Gln [extracellular] -> ADP [cytosol] + Phosphate [cytosol] + H+ [cytosol] + Ala-Gln [cytosol] | several | 3.6.3.23, 3.A.1.5.- | (1585_._25_._peg_._1746 or 1585_._25_._peg_._806) or (1585_._25_._peg_._1748 or 1585_._25_._peg_._808) or (1585_._25_._peg_._1745 or 1585_._25_._peg_._807) or (1585_._25_._peg_._1508 or 1585_._25_._peg_._1724 or 1585_._25_._peg_._1725 or 1585_._25_._peg_._1749 or 1585_._25_._peg_._1750 or 1585_._25_._peg_._198 or 1585_._25_._peg_._199 or 1585_._25_._peg_._200 or 1585_._25_._peg_._319 or 1585_._25_._peg_._410 or 1585_._25_._peg_._411 or 1585_._25_._peg_._661 or 1585_._25_._peg_._662 or 1585_._25_._peg_._663 or 1585_._25_._peg_._718 or 1585_._25_._peg_._810 or 1585_._25_._peg_._811 or 1585_._25_._peg_._812 or 1585_._25_._peg_._813 or 1585_._25_._peg_._814 or 1585_._25_._peg_._815 or 1585_._25_._peg_._816 or 1585_._25_._peg_._870) | -
Uracil permease | H+ [extracellular] + Uracil [extracellular] <-> H+ [cytosol] + Uracil [cytosol] | several | 2.A.40.-.- | 1585_._25_._peg_._549 | -
ATP phosphohydrolase (polar-amino-acid-importing) | H2O [cytosol] + ATP [cytosol] + L-Glutamine [extracellular] -> ADP [cytosol] + Phosphate [cytosol] + L-Glutamine [cytosol] + H+ [cytosol] | several | 3.6.3.21, 7.4.2.1 | 1585_._25_._peg_._1085 or 1585_._25_._peg_._579 | -
Dipeptide transport via ABC system (met-ala) | H2O [cytosol] + ATP [cytosol] + met-L-ala-L [extracellular] -> ADP [cytosol] + Phosphate [cytosol] + H+ [cytosol] + met-L-ala-L [cytosol] | several | 3.A.1.5.- | (1585_._25_._peg_._1746 or 1585_._25_._peg_._806) or (1585_._25_._peg_._1748 or 1585_._25_._peg_._808) or (1585_._25_._peg_._1745 or 1585_._25_._peg_._807) or (1585_._25_._peg_._1508 or 1585_._25_._peg_._1724 or 1585_._25_._peg_._1725 or 1585_._25_._peg_._1749 or 1585_._25_._peg_._1750 or 1585_._25_._peg_._198 or 1585_._25_._peg_._199 or 1585_._25_._peg_._200 or 1585_._25_._peg_._319 or 1585_._25_._peg_._410 or 1585_._25_._peg_._411 or 1585_._25_._peg_._661 or 1585_._25_._peg_._662 or 1585_._25_._peg_._663 or 1585_._25_._peg_._718 or 1585_._25_._peg_._810 or 1585_._25_._peg_._811 or 1585_._25_._peg_._812 or 1585_._25_._peg_._813 or 1585_._25_._peg_._814 or 1585_._25_._peg_._815 or 1585_._25_._peg_._816 or 1585_._25_._peg_._870) | -
Dipeptide transport via ABC system (gly-asn) | H2O [cytosol] + ATP [cytosol] + gly-asn-L [extracellular] -> ADP [cytosol] + Phosphate [cytosol] + H+ [cytosol] + gly-asn-L [cytosol] | several | 3.A.1.5.- | (1585_._25_._peg_._1746 or 1585_._25_._peg_._806) or (1585_._25_._peg_._1748 or 1585_._25_._peg_._808) or (1585_._25_._peg_._1745 or 1585_._25_._peg_._807) or (1585_._25_._peg_._1508 or 1585_._25_._peg_._1724 or 1585_._25_._peg_._1725 or 1585_._25_._peg_._1749 or 1585_._25_._peg_._1750 or 1585_._25_._peg_._198 or 1585_._25_._peg_._199 or 1585_._25_._peg_._200 or 1585_._25_._peg_._319 or 1585_._25_._peg_._410 or 1585_._25_._peg_._411 or 1585_._25_._peg_._661 or 1585_._25_._peg_._662 or 1585_._25_._peg_._663 or 1585_._25_._peg_._718 or 1585_._25_._peg_._810 or 1585_._25_._peg_._811 or 1585_._25_._peg_._812 or 1585_._25_._peg_._813 or 1585_._25_._peg_._814 or 1585_._25_._peg_._815 or 1585_._25_._peg_._816 or 1585_._25_._peg_._870) | -
Potassium uptake | K+ [extracellular] <-> K+ [cytosol] | several | 1.A.1.-.- | 1585_._25_._peg_._1562 | -
oligopeptide-transporting ATPase | H2O [cytosol] + ATP [cytosol] + Ala-His [extracellular] -> ADP [cytosol] + Phosphate [cytosol] + H+ [cytosol] + Ala-His [cytosol] | several | 3.6.3.23, 3.A.1.5.- | (1585_._25_._peg_._1746 or 1585_._25_._peg_._806) or (1585_._25_._peg_._1748 or 1585_._25_._peg_._808) or (1585_._25_._peg_._1745 or 1585_._25_._peg_._807) or (1585_._25_._peg_._1508 or 1585_._25_._peg_._1724 or 1585_._25_._peg_._1725 or 1585_._25_._peg_._1749 or 1585_._25_._peg_._1750 or 1585_._25_._peg_._198 or 1585_._25_._peg_._199 or 1585_._25_._peg_._200 or 1585_._25_._peg_._319 or 1585_._25_._peg_._410 or 1585_._25_._peg_._411 or 1585_._25_._peg_._661 or 1585_._25_._peg_._662 or 1585_._25_._peg_._663 or 1585_._25_._peg_._718 or 1585_._25_._peg_._810 or 1585_._25_._peg_._811 or 1585_._25_._peg_._812 or 1585_._25_._peg_._813 or 1585_._25_._peg_._814 or 1585_._25_._peg_._815 or 1585_._25_._peg_._816 or 1585_._25_._peg_._870) | -
thiamine transport via ABC system | H2O [cytosol] + ATP [cytosol] + Thiamin [extracellular] -> ADP [cytosol] + Phosphate [cytosol] + H+ [cytosol] + Thiamin [cytosol] | several | 7.6.2.p | 1585_._25_._peg_._925 and 1585_._25_._peg_._926 | -
CO2 transporter via diffusion | CO2 [extracellular] <-> CO2 [cytosol] | several | - | - | -
Dephospho-CoA transporter | 2 H+ [extracellular] + Dephospho-CoA [extracellular] -> 2 H+ [cytosol] + Dephospho-CoA [cytosol] | several | - | - | -
Transport of putrescine, extracellular | H+ [extracellular] + Putrescine [extracellular] -> H+ [cytosol] + Putrescine [cytosol] | several | - | - | -
manganese transport in via proton symport | Mn2+ [extracellular] + H+ [extracellular] -> Mn2+ [cytosol] + H+ [cytosol] | several | 2.A.55.-.- | - | -
NADH dehydrogenase (demethylmenaquinone-8 & 2.8 protons) | NAD [cytosol] + 2.8 H+ [extracellular] + 2-Demethylmenaquinol 8 [cytosol] -> NADH [cytosol] + 3.8 H+ [cytosol] + 2-Demethylmenaquinone 8 [cytosol] | several | 1.6.5.3 | - | -
NADP transporter | NADP [extracellular] -> NADP [cytosol] | several | - | - | -
Octadecanoate transport via proton symport | H+ [extracellular] + ocdca [extracellular] -> H+ [cytosol] + ocdca [cytosol] | several | - | - | -
M-diaminopimelic acid ABC transport | H2O [cytosol] + ATP [cytosol] + meso-2,6-Diaminopimelate [extracellular] -> ADP [cytosol] + Phosphate [cytosol] + H+ [cytosol] + meso-2,6-Diaminopimelate [cytosol] | several | 7.4.2.- | - | -
Heme transport via ABC system | H2O [cytosol] + ATP [cytosol] + Heme [extracellular] -> ADP [cytosol] + Phosphate [cytosol] + Heme [cytosol] + H+ [cytosol] | several | - | - | -
folate transport via proton simport | H+ [extracellular] + Folate [extracellular] -> H+ [cytosol] + Folate [cytosol] | several | - | - | -
CoA transporter | CoA [extracellular] -> CoA [cytosol] | several | - | - | -
Guanosine ion-coupled transport | H+ [extracellular] + Guanosine [extracellular] -> H+ [cytosol] + Guanosine [cytosol] | several | - | - | -
L-tryptophan transport in via proton symport | L-Tryptophan [extracellular] + H+ [extracellular] -> L-Tryptophan [cytosol] + H+ [cytosol] | several | 2.A.3.1.- | - | -
Branched chain amino acid:H+ symporter (Isoleucine) | H+ [extracellular] + L-Isoleucine [extracellular] -> H+ [cytosol] + L-Isoleucine [cytosol] | several | - | - | -
sulfate transport in via proton symport | Sulfate [extracellular] + H+ [extracellular] -> Sulfate [cytosol] + H+ [cytosol] | several | 2.A.53.-.- | - | -
ARGt2 | L-Arginine [extracellular] + H+ [extracellular] -> L-Arginine [cytosol] + H+ [cytosol] | several | - | - | -
chlorideion transport out via diffusion | Cl- [extracellular] -> Cl- [cytosol] | several | - | - | -
Menaquinone transport | Menaquinone 7 [extracellular] -> Menaquinone 7 [cytosol] | several | - | - | -
L-lysine reversible transport via proton symport | L-Lysine [extracellular] + H+ [extracellular] -> L-Lysine [cytosol] + H+ [cytosol] | several | - | - | -
spermidine transport via ABC system | H2O [cytosol] + ATP [cytosol] + Spermidine [extracellular] -> ADP [cytosol] + Phosphate [cytosol] + H+ [cytosol] + Spermidine [cytosol] | several | 3.6.3.31 | - | -
L-valine transport in via proton symport | H+ [extracellular] + L-Valine [extracellular] -> H+ [cytosol] + L-Valine [cytosol] | several | - | - | -
calcium transport in/out via proton antiporter | Ca2+ [extracellular] + H+ [cytosol] -> Ca2+ [cytosol] + H+ [extracellular] | several | 2.A.19.-.- | - | -
Copper transport via ABC system | H2O [cytosol] + ATP [cytosol] + Cu2+ [extracellular] -> ADP [cytosol] + Phosphate [cytosol] + Cu2+ [cytosol] + H+ [cytosol] | several | - | 1585_._25_._peg_._1896 or 1585_._25_._peg_._445 | -
Copper-transporting ATPase | H2O [cytosol] + ATP [cytosol] + Cu2+ [cytosol] -> ADP [cytosol] + Phosphate [cytosol] + Cu2+ [extracellular] + H+ [cytosol] | several | 3.6.3.-, 3.6.3.4, 3.A.3.-.- | 1585_._25_._peg_._1896 or 1585_._25_._peg_._445 | -
Mg2+-importing ATPase | H2O [cytosol] + ATP [cytosol] + Mg [extracellular] -> ADP [cytosol] + Phosphate [cytosol] + H+ [cytosol] + Mg [cytosol] | several | 3.6.3.2, 7.2.2.m | - | -
magnesium transport in/out via permease (no H+) | Mg [cytosol] <-> Mg [extracellular] | several | 1.A.35.-.- | 1585_._25_._peg_._1341 | -